Heme synthesis in Citrobacter sp A1
Subsystem of AGORA2 Citrobacter sp A1, a genome-scale metabolic model of Citrobacter sp A1, version 2.01. It holds 9 reactions and 8 genes.

1. Ferrochelatase, Cytosol (FCLTc)
   Fe2+ + Protoporphyrin → 2 proton + Protoheme  (cytosol)
   Genes: WYG_RS04070

2. Heme O synthase (HEMEOS), EC 2.5.1.-
   Farnesyl diphosphate + Water + Protoheme → Heme O + Diphosphate  (cytosol)
   Genes: WYG_RS18610

3. glutamate-1-semialdehyde aminotransferase (G1SAT), EC 5.4.3.8
   L-Glutamate 1-semialdehyde ⇌ 5-Amino-4-oxopentanoate  (cytosol)
   Genes: WYG_RS13795

4. Porphobilinogen Synthase (PPBNGS), EC 4.2.1.24
   2 5-Amino-4-oxopentanoate → 2 Water + proton + Porphobilinogen  (cytosol)
   Genes: WYG_RS18295

5. Hydroxymethylbilane Synthase (HMBS), EC 2.5.1.61, 4.3.1.8
   Water + 4 Porphobilinogen → Hydroxymethylbilane + 4 Ammonium  (cytosol)
   Genes: WYG_RS07880

6. Uroporphyrinogen-Iii Synthase (UPP3S), EC 4.2.1.75
   Hydroxymethylbilane → Water + Uroporphyrinogen III  (cytosol)
   Genes: WYG_RS07885

7. Uroporphyrinogen Decarboxylase (Uroporphyrinogen Iii) (UPPDC1), EC 4.1.1.37
   4 proton + Uroporphyrinogen III → 4 Carbon dioxide + Coproporphyrinogen III  (cytosol)
   Genes: WYG_RS06330

8. Coproporphyrinogen Oxidase (O2 Required) (CPPPGO), EC 1.3.3.3
   Coproporphyrinogen III + 2 proton + O2 → 2 Carbon dioxide + 2 Water + Protoporphyrinogen IX  (cytosol)
   Genes: WYG_RS22990

9. uroporphyrinogen decarboxylase (uroporphyrinogen I) (UPPDC2b), EC 4.1.1.37
   UroporphyrinogenI + 4 proton → 4 Carbon dioxide + Coproporphyrinogen I  (cytosol)
   Genes: WYG_RS06330